# Cardiolipin Biosynthesis CL(22:5(4Z,7Z,10Z,13Z,16Z)/16:0/18:4(6Z,9Z,12Z,15Z)/16:1(9Z)) (SMP0683202)

Organism: Rattus norvegicus
Category: Metabolite Pathway / Metabolic
Propagated by homology from S

## Description
Cardiolipin (CL) is an important component of the inner mitochondrial membrane where it constitutes about 20% of the total lipid composition. It is essential for the optimal function of numerous enzymes that are involved in mitochondrial energy metabolism (Wikipedia). Cardiolipin biosynthesis occurs mainly in the mitochondria, but there also exists an alternative synthesis route for CDP-diacylglycerol that takes place in the endoplasmic reticulum. This second route may supplement this pathway. All membrane-localized enzymes are coloured dark green in the image. First, dihydroxyacetone phosphate (or glycerone phosphate) from glycolysis is used by the cytosolic enzyme glycerol-3-phosphate dehydrogenase [NAD(+)] to synthesize sn-glycerol 3-phosphate. Second, the mitochondrial outer membrane enzyme glycerol-3-phosphate acyltransferase esterifies an acyl-group to the sn-1 position of sn-glycerol 3-phosphate to form 1-acyl-sn-glycerol 3-phosphate (lysophosphatidic acid or LPA). Third, the enzyme 1-acyl-sn-glycerol-3-phosphate acyltransferase converts LPA into phosphatidic acid (PA or 1,2-diacyl-sn-glycerol 3-phosphate) by esterifying an acyl-group to the sn-2 position of the glycerol backbone. PA is then transferred to the inner mitochondrial membrane to continue cardiolipin synthesis. Fourth, magnesium-dependent phosphatidate cytidylyltransferase catalyzes the conversion of PA into CDP-diacylglycerol. Fifth, CDP-diacylglycerol--glycerol-3-phosphate 3-phosphatidyltransferase synthesizes phosphatidylglycerophosphate (PGP). Sixth, phosphatidylglycerophosphatase and protein-tyrosine phosphatase dephosphorylates PGP to form phosphatidylglycerol (PG). Last, cardiolipin synthase catalyzes the synthesis of cardiolipin by transferring a phosphatidyl group from a second CDP-diacylglycerol to PG. It requires a divalent metal cation cofactor.

## References
PMID 15057822, PMID 22673903, PMID 15489334, PMID 15632090